# Lysine biosynthesis - Klebsiella pneumoniae 30660/NJST258_1
KEGG pathway kpa00300
Organism: Klebsiella pneumoniae 30660/NJST258_1 (Prokaryotes > Bacteria > Enterobacteria > Klebsiella)
Derived from the reference map by orthology, which does not show that the pathway is active here.
Class: Metabolism > Amino acid metabolism

Lysine biosynthesis, succinyl-DAP pathway, aspartate => lysine (module M00016, complete in this genome)
1. L-Aspartate => 4-Phospho-L-aspartate. ATP + L-Aspartate <=> ADP + 4-Phospho-L-aspartate (R00480, EC 2.7.2.4). Catalysed by aspartate kinase: KPNJ1_05181; bifunctional aspartokinase / homoserine dehydrogenase 1: KPNJ1_04744; bifunctional aspartokinase / homoserine dehydrogenase 2: KPNJ1_05362.
2. 4-Phospho-L-aspartate => L-Aspartate 4-semialdehyde. L-Aspartate 4-semialdehyde + Orthophosphate + NADP+ <=> 4-Phospho-L-aspartate + NADPH + H+ (R02291, EC 1.2.1.11). Catalysed by aspartate-semialdehyde dehydrogenase: KPNJ1_02719, KPNJ1_00331.
3. L-Aspartate 4-semialdehyde => (2S,4S)-4-Hydroxy-2,3,4,5-tetrahydrodipicolinate. L-Aspartate 4-semialdehyde + Pyruvate <=> (2S,4S)-4-Hydroxy-2,3,4,5-tetrahydrodipicolinate + H2O (R10147, EC 4.3.3.7). Catalysed by 4-hydroxy-tetrahydrodipicolinate synthase: KPNJ1_02010, KPNJ1_02867, KPNJ1_01522.
4. (2S,4S)-4-Hydroxy-2,3,4,5-tetrahydrodipicolinate => 2,3,4,5-Tetrahydrodipicolinate. 2,3,4,5-Tetrahydrodipicolinate + NAD+ + H2O <=> (2S,4S)-4-Hydroxy-2,3,4,5-tetrahydrodipicolinate + NADH + H+ (R04198, EC 1.17.1.8). Catalysed by 4-hydroxy-tetrahydrodipicolinate reductase: KPNJ1_04705. Alternatively: 2,3,4,5-Tetrahydrodipicolinate + NADP+ + H2O <=> (2S,4S)-4-Hydroxy-2,3,4,5-tetrahydrodipicolinate + NADPH + H+ (R04199, EC 1.17.1.8). Catalysed by 4-hydroxy-tetrahydrodipicolinate reductase: KPNJ1_04705.
5. 2,3,4,5-Tetrahydrodipicolinate => N-Succinyl-2-L-amino-6-oxoheptanedioate. Succinyl-CoA + 2,3,4,5-Tetrahydrodipicolinate + H2O <=> CoA + N-Succinyl-2-L-amino-6-oxoheptanedioate (R04365, EC 2.3.1.117). Catalysed by 2,3,4,5-tetrahydropyridine-2,6-dicarboxylate N-succinyltransferase: KPNJ1_04541.
6. N-Succinyl-2-L-amino-6-oxoheptanedioate <=> N-Succinyl-LL-2,6-diaminoheptanedioate. N-Succinyl-LL-2,6-diaminoheptanedioate + 2-Oxoglutarate <=> N-Succinyl-2-L-amino-6-oxoheptanedioate + L-Glutamate (R04475, EC 2.6.1.17). Catalysed by acetylornithine/N-succinyldiaminopimelate aminotransferase: KPNJ1_00392.
7. N-Succinyl-LL-2,6-diaminoheptanedioate => LL-2,6-Diaminoheptanedioate. N-Succinyl-LL-2,6-diaminoheptanedioate + H2O <=> Succinate + LL-2,6-Diaminoheptanedioate (R02734, EC 3.5.1.18). Catalysed by succinyl-diaminopimelate desuccinylase: KPNJ1_01529.
8. LL-2,6-Diaminoheptanedioate <=> meso-2,6-Diaminoheptanedioate (R02735, EC 5.1.1.7). Catalysed by diaminopimelate epimerase: KPNJ1_05288.
9. meso-2,6-Diaminoheptanedioate => L-Lysine. meso-2,6-Diaminoheptanedioate <=> L-Lysine + CO2 (R00451, EC 4.1.1.20). Catalysed by diaminopimelate decarboxylase: KPNJ1_00991.

Further reactions
- 2-Oxoadipate <=> L-2-Aminoadipate. L-2-Aminoadipate + 2-Oxoglutarate <=> 2-Oxoadipate + L-Glutamate (R01939, EC 2.6.1.39). Catalysed by 2-aminoadipate transaminase: KPNJ1_00754.
- meso-2,6-Diaminoheptanedioate => UDP-N-acetylmuramoyl-L-alanyl-gamma-D-glutamyl-meso-2,6-diaminopimelate. ATP + UDP-N-acetylmuramoyl-L-alanyl-D-glutamate + meso-2,6-Diaminoheptanedioate <=> ADP + Orthophosphate + UDP-N-acetylmuramoyl-L-alanyl-gamma-D-glutamyl-meso-2,6-diaminopimelate (R02788, EC 6.3.2.13). Catalysed by UDP-N-acetylmuramoyl-L-alanyl-D-glutamate--2,6-diaminopimelate ligase: KPNJ1_04646.
- UDP-N-acetylmuramoyl-L-alanyl-gamma-D-glutamyl-meso-2,6-diaminopimelate => UDP-N-acetylmuramoyl-L-alanyl-D-glutamyl-6-carboxy-L-lysyl-D-alanyl-D-alanine. ATP + UDP-N-acetylmuramoyl-L-alanyl-gamma-D-glutamyl-meso-2,6-diaminopimelate + D-Alanyl-D-alanine <=> ADP + Orthophosphate + UDP-N-acetylmuramoyl-L-alanyl-D-glutamyl-6-carboxy-L-lysyl-D-alanyl-D-alanine (R04617, EC 6.3.2.10). Catalysed by UDP-N-acetylmuramoyl-tripeptide--D-alanyl-D-alanine ligase: KPNJ1_04645.
- L-Homoserine <=> L-Aspartate 4-semialdehyde. L-Homoserine + NAD+ <=> L-Aspartate 4-semialdehyde + NADH + H+ (R01773, EC 1.1.1.3). Catalysed by bifunctional aspartokinase / homoserine dehydrogenase 1: KPNJ1_04744; bifunctional aspartokinase / homoserine dehydrogenase 2: KPNJ1_05362.
- L-Homoserine <=> L-Aspartate 4-semialdehyde. L-Homoserine + NADP+ <=> L-Aspartate 4-semialdehyde + NADPH + H+ (R01775, EC 1.1.1.3). Catalysed by bifunctional aspartokinase / homoserine dehydrogenase 1: KPNJ1_04744; bifunctional aspartokinase / homoserine dehydrogenase 2: KPNJ1_05362.

Modules complete in this genome
- Lysine biosynthesis, succinyl-DAP pathway, aspartate => lysine (M00016)
